Ubiquinone and other terpenoid-quinone biosynthesis in Enterococcus faecalis B3119
Subsystem of AGORA2 Enterococcus faecalis B3119, a genome-scale metabolic model of Enterococcus faecalis B3119, version 2.01. It holds 24 reactions and 11 genes.

reaction | equation | compartment | EC | gene rule | PMID
CHRPL: Chorismate pyruvate lyase | chorismate -> 4-hydroxybenzoate + Pyruvate | cytosol | 4.1.3.40 | - | -
HBZOPT: Hydroxybenzoate octaprenyltransferase | 4-hydroxybenzoate + all-trans-Octaprenyl diphosphate -> 3-Octaprenyl-4-hydroxybenzoate + Diphosphate | cytosol | 2.5.1.39 | - | -
OPHBDC: Octaprenyl-hydroxybenzoate decarboxylase | 3-Octaprenyl-4-hydroxybenzoate + H+ -> 2-Octaprenylphenol + CO2 | cytosol | 4.1.1.- | - | -
OPHHX3: 2-Octaprenylphenol hydroxylase (anaerobic) | 2-Octaprenylphenol + 2 ATP + 3 H2O + NAD+ -> 2-Octaprenyl-6-hydroxyphenol + 2 ADP + 3 H+ + NADH + 2 phosphate | cytosol | - | - | -
OHPHM: 2-octaprenyl-6-hydroxyphenol methylase | 2-Octaprenyl-6-hydroxyphenol + S-Adenosyl-L-methionine -> 2-Octaprenyl-6-methoxyphenol + S-Adenosyl-L-homocysteine + H+ | cytosol | 2.1.1.222, 2.1.1.64 | - | -
OMPHHX3: 2-octaprenyl-6-methoxyphenol hydroxylase (anaerobic) | 2-Octaprenyl-6-methoxyphenol + 2 ATP + 3 H2O + NAD+ -> 2-Octaprenyl-6-methoxy-1,4-benzoquinol + 2 ADP + 3 H+ + NADH + 2 phosphate | cytosol | 1.14.13.- | - | -
OMBZLM: 2-Octaprenyl-6-methoxy-benzoquinol methylase | 2-Octaprenyl-6-methoxy-1,4-benzoquinol + S-Adenosyl-L-methionine -> 2-Octaprenyl-3-methyl-6-methoxy- 1,4-benzoquinol + S-Adenosyl-L-homocysteine + H+ | cytosol | 2.1.1.201 | - | -
OMMBLHX3: 2-Octaprenyl-3-methyl-6-methoxy-1,4-benzoquinol hydroxylase (anaerobic) | 2-Octaprenyl-3-methyl-6-methoxy- 1,4-benzoquinol + 2 ATP + 3 H2O + NAD+ -> 2-Octaprenyl-3-methyl-5-hydroxy-6-methoxy-1,4-benzoquinol + 2 ADP + 3 H+ + NADH + 2 phosphate | cytosol | 1.14.13.- | - | -
DMQMT: 3-Dimethylubiquinonol 3-methyltransferase | 2-Octaprenyl-3-methyl-5-hydroxy-6-methoxy-1,4-benzoquinol + S-Adenosyl-L-methionine -> S-Adenosyl-L-homocysteine + H+ + Ubiquinol-8 | cytosol | 2.1.1.64 | - | -
AMMQT72: S-adenosylmethione,2-demthylmenaquinone methyltransferase (menaquinone 7) | S-Adenosyl-L-homocysteine + Menaquinol 7 + NADP+ -> 2-Demethylmenaquinone 7 + S-Adenosyl-L-methionine + NADPH | cytosol | - | - | -
DHNAOT7: 1,4-dihydroxy-2-naphthoate polyprenyltransferase | 2-Demethylmenaquinone 7 + CO2 + NADH + Diphosphate -> 1,4-Dihydroxy-2-naphthoate + all-trans-Heptaprenyl diphosphate + NAD+ | cytosol | 2.5.1.74 | - | -
DHNAOT: 1,4-dihydroxy-2-naphthoate octaprenyltransferase | 1,4-Dihydroxy-2-naphthoate + all-trans-Octaprenyl diphosphate -> 2-Demethylmenaquinone 8 + CO2 + H+ + Diphosphate | cytosol | - | 1157395.3.2050.peg or 1157395.3.3144.peg | -
AMMQT8r: S-adenosylmethione:2-demthylmenaquinone methyltransferase (menaquinone 8) | 2-Demethylmenaquinone 8 + S-Adenosyl-L-methionine <-> S-Adenosyl-L-homocysteine + H+ + Menaquinone 8 | cytosol | - | - | -
DHNAOT4: 1,4-dihydroxy-2-naphthoate octaprenyltransferase | 1,4-Dihydroxy-2-naphthoate + H+ + all-trans-Octaprenyl diphosphate -> 2-Demethylmenaquinol 8 + CO2 + Diphosphate | cytosol | 2.5.1.74 | - | -
AMMQLT8: S-adenosylmethione:2-demthylmenaquinole methyltransferase (menaquinone 8) | 2-Demethylmenaquinol 8 + S-Adenosyl-L-methionine -> S-Adenosyl-L-homocysteine + H+ + Menaquinol 8 | cytosol | 2.1.1.163 | - | -
2S6HCC: 2 succinyl 6 hydroxy 2 4 cyclohexadiene 1 carboxylate synthase | 2-Oxoglutarate + H+ + Isochorismate <-> 2-Succinyl-6-hydroxy-2,4-cyclohexadiene-1-carboxylate + CO2 + Pyruvate | cytosol | 4.2.99.20, 2.2.1.9 | - | -
SUCBZS: O-succinylbenzoate-CoA synthase | 2-Succinyl-6-hydroxy-2,4-cyclohexadiene-1-carboxylate -> H2O + o-Succinylbenzoate | cytosol | 4.2.1.- | 1157395.3.437.peg or 1157395.3.912.peg | -
SUCBZL: o-succinylbenzoate-CoA ligase | ATP + CoA + o-Succinylbenzoate -> AMP + Diphosphate + O-Succinylbenzoyl-CoA | cytosol | 6.2.1.26 | 1157395.3.433.peg | -
DHNAS: 1,4-dihydroxy-2-naphthoyl-CoA synthase | H+ + O-Succinylbenzoyl-CoA -> 1,4-Dihydroxy-2-naphthoyl-CoA + H2O | cytosol | - | SOW_RS20300 | -
NCOAH: 1,4-dihydroxy-2-naphthoyl-CoA hydrolase | 1,4-Dihydroxy-2-naphthoyl-CoA + H2O -> CoA + 1,4-Dihydroxy-2-naphthoate + H+ | cytosol | - | 1157395.3.431.peg | -
NPHS: naphthoate synthase | O-Succinylbenzoyl-CoA -> CoA + 1,4-Dihydroxy-2-naphthoate | cytosol | 4.1.3.36 | 1157395.3.432.peg | -
ICHORS: isochorismate synthase | chorismate <-> Isochorismate | cytosol | 5.4.99.6 | 1157395.3.434.peg | -
SEPHCHS: 2-succinyl-5-enolpyruvyl-6-hydroxy-3-cyclohexene-1-carboxylic-acid synthase | 2-Oxoglutarate + H+ + Isochorismate -> 2-Succinyl-5-enolpyruvyl-6-hydroxy-3-cyclohexene-1-carboxylate + CO2 | cytosol | 2.2.1.9 | 1157395.3.435.peg | -
SHCHCS3: 2-succinyl-6-hydroxy-2,4-cyclohexadiene-1-carboxylate synthase | 2-Succinyl-5-enolpyruvyl-6-hydroxy-3-cyclohexene-1-carboxylate -> 2-Succinyl-6-hydroxy-2,4-cyclohexadiene-1-carboxylate + Pyruvate | cytosol | 4.2.99.20 | 1157395.3.436.peg | -

Genes: 1157395.3.2050.peg, 1157395.3.3144.peg, SOW_RS20300, 1157395.3.434.peg, 1157395.3.431.peg, 1157395.3.432.peg, 1157395.3.435.peg, 1157395.3.436.peg, 1157395.3.433.peg, 1157395.3.437.peg, 1157395.3.912.peg